XR_LR (itsamit/BovineGut): D-Glutamine and D-glutamate metabolism
Organism: an organism or community that the file does not name
7 reactions and 6 genes.
The model file names no subsystems; reactions are grouped by the subsystem or pathway that their identifiers have in BiGG, VMH, KEGG or MetaCyc, so a group may be only a fragment of its pathway.

reaction | equation | compartment | EC | gene rule | PMID
glutamate racemase | L-Glutamate <=> D-Glutamate | c0lr | 5.1.1.3 | fig|6666666.1104740.peg.1320 or fig|6666666.1104740.peg.315 | -
UDP-N-acetylmuramoyl-L-alanine:D-glutamate ligase(ADP-forming) | D-Glutamate + ATP + UDP-N-acetylmuramoyl-L-alanine => ADP + H+ + Phosphate + UDP-N-acetylmuramoyl-L-alanyl-D-glutamate | c0lr | 6.3.2.9 | unknown gene | -
UDP-N-acetylmuramate:L-alanine ligase (ADP-forming) | UDP-MurNAc + L-Alanine + ATP => UDP-N-acetylmuramoyl-L-alanine + Phosphate + H+ + ADP | c0lr | 6.3.2.8 | unknown gene | -
glutamate racemase | L-Glutamate <=> D-Glutamate | c0pr | 5.1.1.3 | fig|6666666.670881.peg.2397 or fig|6666666.670881.peg.2059 | -
D glutamate hydro lyase cyclizing 5 oxo D proline forming | D-Glutamate <=> 5-Oxo-D-proline + H2O | c0pr | 4.2.1.48 | fig|6666666.670881.peg.1240 or fig|6666666.670881.peg.286 | -
UDP-N-acetylmuramoyl-L-alanine:D-glutamate ligase(ADP-forming) | UDP-N-acetylmuramoyl-L-alanine + D-Glutamate + ATP => H+ + ADP + UDP-N-acetylmuramoyl-L-alanyl-D-glutamate + Phosphate | c0pr | 6.3.2.9 | unknown gene | -
UDP-N-acetylmuramate:L-alanine ligase (ADP-forming) | L-Alanine + UDP-MurNAc + ATP => ADP + UDP-N-acetylmuramoyl-L-alanine + H+ + Phosphate | c0pr | 6.3.2.8 | unknown gene | -

Genes: fig|6666666.1104740.peg.1320, fig|6666666.1104740.peg.315, fig|6666666.670881.peg.1240, fig|6666666.670881.peg.286, fig|6666666.670881.peg.2397, fig|6666666.670881.peg.2059